No description (dengxiao01/model_contorl): Threonine and Lysine Metabolism
Organism: Shewanella oneidensis MR-1
3 reactions and 3 genes.
The model file names no subsystems; reactions are grouped by the subsystem or pathway that their identifiers have in BiGG, VMH, KEGG or MetaCyc, so a group may be only a fragment of its pathway.

reaction | equation | compartment | EC | gene rule | PMID
mnxr188900 | succinyl-CoA + (S)-2,3,4,5-tetrahydrodipicolinate + H2O <=> (S)-2-succinylamino-6-oxoheptanedioate + CoA | generic compartment 1 | 2.3.1.117 | dapD;SO_1625 | -
mnxr97143 | meso-2,6-diaminoheptanedioate <=> (2S,6S)-2,6-diaminoheptanedioate | generic compartment 1 | 5.1.1.7 | dapF;SO_4308 | -
mnxr104300 | succinate + (2S,6S)-2,6-diaminoheptanedioate <=> N-succinyl-(2S,6S)-2,6-diaminoheptanedioate + H2O | generic compartment 1 | 3.5.1.18 | dapE;SO_2471 | -

Genes: dapE;SO_2471, dapD;SO_1625, dapF;SO_4308